1496.3076.PATRIC.KEGGprot.bhi (csbl/cdifficile_diet_interactions): Phenylalanine, tyrosine and tryptophan biosynthesis
Organism: an organism or community that the file does not name
15 reactions and 22 genes.
The model file names no subsystems; reactions are grouped by the subsystem or pathway that their identifiers have in BiGG, VMH, KEGG or MetaCyc, so a group may be only a fragment of its pathway.
The model names genes by KEGG entries, such as ptp:RCA23_c30470. These are probably homologs, not this organism's own genes.

1. Shikimate 5-Dehydrogenase, EC 1.1.1.25, 1.1.1.282
   Shikimate + NADP <=> 3-Dehydroshikimate + NADPH + H+  (cytosol)
   Genes: ptp:RCA23_c30470 or cdf:CD630_18370 or cdf:CD630_27080 or roc:HF520_09420 or fpla:A4U99_01790

2. 3-DEHYDROQUINATE-DEHYDRATASE-RXN, EC 4.2.1.10
   5-Dehydroquinate <=> H2O + 3-Dehydroshikimate  (cytosol)
   Genes: cdf:CD630_22170

3. Dahpsyn-Rxn.N, EC 2.5.1.54, 4.1.2.15
   Phosphoenolpyruvate + D-Erythrose4-phosphate + H2O => DAHP + Phosphate  (cytosol)
   Genes: cdc:CD196_1752 or cdf:CD630_14530

4. 3-Dehydroquinate-Synthase-Rxn.D, EC 4.2.3.4
   DAHP => Phosphate + 5-Dehydroquinate  (cytosol)
   Genes: cdf:CD630_18330

5. L-Arogenate hydro-lyase (decarboxylating), EC 4.2.1.51, 4.2.1.91
   Pretyrosine + H+ => L-Phenylalanine + H2O + CO2  (cytosol)
   Genes: alq:C7Y71_000395 or cdc:CD196_1756 or fva:FV113G1_16900 or bbay:A4V04_08065

6. L-arogenate:2-oxoglutarate aminotransferase, EC 2.6.1.57, 2.6.1.78
   Oxaloacetate + Pretyrosine <=> L-Aspartate + Prephenate  (cytosol)
   Genes: mdv:C5Q96_00430 or cdf:CD630_23820

7. Prephenate Dehydratase, EC 4.2.1.51, 4.2.1.91
   H+ + Prephenate => Phenylpyruvate + H2O + CO2  (cytosol)
   Genes: alq:C7Y71_000395 or cdc:CD196_1756 or fva:FV113G1_16900 or bbay:A4V04_08065

8. Prephenate Dehydrogenase, EC 1.3.1.12
   NAD + Prephenate => NADH + CO2 + p-hydroxyphenylpyruvate  (cytosol)
   Genes: cdf:CD630_18390

9. ATP:shikimate 3-phosphotransferase, EC 2.7.1.71
   ATP + Shikimate <=> 3-phosphoshikimate + ADP + H+  (cytosol)
   Genes: cdf:CD630_18380

10. 3-Phosphoshikimate 1-Carboxyvinyltransferase, EC 2.5.1.19
   Phosphoenolpyruvate + 3-phosphoshikimate => 5-O--1-Carboxyvinyl-3-phosphoshikimate + Phosphate  (cytosol)
   Genes: cdc:CD196_1754

11. Chorismate Synthase, EC 4.2.3.5
   5-O--1-Carboxyvinyl-3-phosphoshikimate => Phosphate + Chorismate  (cytosol)
   Genes: cdf:CD630_18350

12. Chorismate Mutase, EC 5.4.99.5
   Chorismate => Prephenate  (cytosol)
   Genes: jar:G7057_06415 or cdc:CD196_1756

13. ANS, EC 4.1.3.27
   L-Glutamine + Chorismate => Pyruvate + L-Glutamate + H+ + Anthranilate  (cytosol)
   Genes: sen:SACE_5354

14. ANPRT, EC 2.4.2.18
   Anthranilate + PRPP => N-5-phosphoribosyl-anthranilate + PPi + H+  (cytosol)
   Genes: daa:AKL17_1428

15. Chorismate Pyruvate-Lyase (Amino-Accepting; Anthranilate-Forming), EC 4.1.3.27
   NH3 + Chorismate => H2O + Pyruvate + H+ + Anthranilate  (cytosol)
   Genes: sen:SACE_5354

Genes: ptp:RCA23_c30470, cdf:CD630_18370, cdf:CD630_27080, roc:HF520_09420, fpla:A4U99_01790, cdc:CD196_1752, cdf:CD630_14530, jar:G7057_06415, cdc:CD196_1756, daa:AKL17_1428, cdf:CD630_22170, sen:SACE_5354, alq:C7Y71_000395, fva:FV113G1_16900, bbay:A4V04_08065, mdv:C5Q96_00430, cdf:CD630_23820, cdf:CD630_18380, cdf:CD630_18390, cdc:CD196_1754, cdf:CD630_18350, cdf:CD630_18330